One subsystem of AGORA2 Staphylococcus aureus subsp aureus M876, a genome-scale metabolic model of Staphylococcus aureus subsp aureus M876, version 2.01: 22 reactions and 21 genes.

reaction | equation | compartment | EC | gene rule | PMID
aconitase (half-reaction A, Citrate hydro-lyase) | Citrate <=> cis-Aconitate + H2O | cytosol | 4.2.1.3 | SAEG_RS13045 and unknown gene | -
aconitase (half-reaction B, Isocitrate hydro-lyase) | cis-Aconitate + H2O <=> Isocitrate | cytosol | 4.2.1.3 | SAEG_RS13045 and unknown gene | -
isocitrate dehydrogenase NAD irreversible | Isocitrate + NAD+ => 2-Oxoglutarate + CO2 + NADH | cytosol | - | - | -
2-oxoglutarate synthase (rev) | CO2 + Reduced ferredoxin + Succinyl-CoA <=> 2-Oxoglutarate + CoA + Oxidized ferredoxin + H+ | cytosol | 1.2.7.3 | 585158.3.1734_14.peg | -
2-oxoglutarate dehydrogenase | 2-Oxoglutarate + H+ + Thiamine diphosphate => 3-Carboxy-1-hydroxypropyl-ThPP + CO2 | cytosol | 1.2.4.2 | 585158.3.1864_12.peg or 585158.3.1865_11.peg | -
3-Carboxy-1-hydroxypropyl-ThPP:lipoamide | 3-Carboxy-1-hydroxypropyl-ThPP + lipoamide <=> S-Succinyldihydrolipoamide + Thiamine diphosphate | cytosol | 1.2.4.2 | 585158.3.1864_12.peg or 585158.3.1865_11.peg | -
Isocitrate Dehydrogenase (NADP) | Isocitrate + NADP+ => 2-Oxoglutarate + CO2 + NADPH | cytosol | 1.1.1.42 | 585158.3.2207_7.peg | -
Oxaloacetate synthase, reversible | Citrate + CoA + H+ <=> Acetyl-CoA + H2O + Oxaloacetate | cytosol | 2.3.3.1, 2.3.3.3, 4.1.3.7 | 585158.3.2208.peg | -
Malate Dehydrogenase | L-malate + NAD+ <=> H+ + NADH + Oxaloacetate | cytosol | 1.1.1.299, 1.1.1.37 | 585158.3.656_38.peg | -
phosphoenolpyruvate carboxykinase | ATP + Oxaloacetate => ADP + CO2 + Phosphoenolpyruvate | cytosol | 4.1.1.49 | 585158.3.2299_20.peg | -
succinate dehyrdogenase | FADH2 + Ubiquinone-8 <=> FAD + Ubiquinol-8 | cytosol | 1.3.99.1 | (SAEG_RS12020 and SAEG_RS12015) or SAEG_RS12010 | -
fumarate reductase | Fumarate + Ubiquinol-8 => Ubiquinone-8 + Succinate | cytosol | 1.3.99.1 | - | -
succinate dehydrogenase | FAD + Succinate <=> FADH2 + Fumarate | cytosol | 1.3.5.2 | SAEG_RS12015 and SAEG_RS12010 and SAEG_RS12020 | -
Fumarase | Fumarate + H2O <=> L-malate | cytosol | 4.2.1.2 | 585158.3.2368_36.peg | -
(S)-Malate:FAD oxidoreductase, irreversible | FAD + L-malate => FADH2 + Oxaloacetate | cytosol | - | SAEG_RS06625 or SAEG_RS05495 | -
Malate dehydrogenase (ubiquinone 8 as acceptor) | L-malate + Ubiquinone-8 => Oxaloacetate + Ubiquinol-8 | cytosol | 1.1.5.4 | 585158.3.421_40.peg | -
Malate dehydrogenase (menaquinone 8 as acceptor) | L-malate + Menaquinone 8 => Menaquinol 8 + Oxaloacetate | cytosol | 1.1.5.4 | 585158.3.421_40.peg | -
malic enzyme (NAD) | L-malate + NAD+ => CO2 + NADH + Pyruvate | cytosol | 1.1.1.38 | SAEG_RS10510 | -
succinate dehydrogenase (irreversible) | Ubiquinone-8 + Succinate => Fumarate + Ubiquinol-8 | cytosol | 1.3.5.2 | 585158.3.1592_32.peg or 585158.3.1593_27.peg or 585158.3.1594_28.peg | -
succinate dehydrogenase (irreversible) (menaquinone8) | Menaquinone 8 + Succinate => Fumarate + Menaquinol 8 | cytosol | - | 585158.3.1592_32.peg or 585158.3.1593_27.peg or 585158.3.1594_28.peg | -
succinyl-CoA synthetase (ADP-forming) | ATP + CoA + Succinate <=> ADP + phosphate + Succinyl-CoA | cytosol | 6.2.1.5 | 585158.3.1689_21.peg or 585158.3.1690_20.peg | -
succinyl-CoA:enzyme N6-(dihydrolipoyl)lysine S-succinyltransferase, irreversible | dihydrolipoamide + Succinyl-CoA => S-Succinyldihydrolipoamide + CoA | cytosol | - | 585158.3.1864_12.peg or 585158.3.1865_11.peg | -

Subsystem: Citric acid cycle